beta-Alanine metabolism - Bordetella genomosp. 13
KEGG pathway bgm00410
Organism: Bordetella genomosp. 13 (Prokaryotes > Bacteria > Betaproteobacteria > Bordetella)
Derived from the reference map by orthology, which does not show that the pathway is active here.
Only part of this genome's gene assignments is listed here.
Class: Metabolism > Metabolism of other amino acids

## Reactions
* Propenoyl-CoA <=> 3-Hydroxypropionyl-CoA. 3-Hydroxypropionyl-CoA <=> Propenoyl-CoA + H2O (R03045, EC 4.2.1.17). Catalysed by 3-hydroxyacyl-CoA dehydrogenase / enoyl-CoA hydratase / 3-hydroxybutyryl-CoA epimerase: CAL15_11440.
* 3-Oxopropanoate => Acetyl-CoA. 3-Oxopropanoate + CoA + NAD+ <=> Acetyl-CoA + CO2 + NADH + H+ (R00705, EC 1.2.1.18, 1.2.1.27). Catalysed by malonate-semialdehyde dehydrogenase (acetylating) / methylmalonate-semialdehyde dehydrogenase: CAL15_04185.
* 3-Oxopropanoate => Acetyl-CoA. 3-Oxopropanoate + CoA + NADP+ <=> Acetyl-CoA + CO2 + NADPH + H+ (R00706, EC 1.2.1.18). Catalysed by malonate-semialdehyde dehydrogenase (acetylating) / methylmalonate-semialdehyde dehydrogenase: CAL15_04185.
* 3-Oxopropanoate <=> beta-Alanine. L-Alanine + 3-Oxopropanoate <=> Pyruvate + beta-Alanine (R00907, EC 2.6.1.18). Catalysed by beta-alanine--pyruvate transaminase: CAL15_04190.
* beta-Alanine <=> 3-Oxopropanoate. beta-Alanine + 2-Oxoglutarate <=> 3-Oxopropanoate + L-Glutamate (R00908, EC 2.6.1.19). Catalysed by 4-aminobutyrate aminotransferase: CAL15_06855, CAL15_11360.
* 3-Aminopropanal => beta-Alanine. 3-Aminopropanal + NAD+ + H2O <=> beta-Alanine + NADH + H+ (R00904, EC 1.2.1.3). Catalysed by aldehyde dehydrogenase (NAD+): CAL15_00635, CAL15_12020.
* 4-Aminobutyraldehyde => 4-Aminobutanoate. 4-Aminobutyraldehyde + NAD+ + H2O <=> 4-Aminobutanoate + NADH + H+ (R02549, EC 1.2.1.3). Catalysed by aldehyde dehydrogenase (NAD+): CAL15_00635, CAL15_12020.
